A KEGG organism pathway
Organism: Aminobacterium colombiense (Prokaryotes > Bacteria > Synergistota > Aminobacterium)
Derived from the reference map by orthology, which does not show that the pathway is active here.

Reaction sequence 1
1) Acetyl-[acyl-carrier protein] + Malonyl-[acyl-carrier protein] => Acetoacetyl-[acp]. Acetyl-[acyl-carrier protein] + Malonyl-[acyl-carrier protein] <=> Acetoacetyl-[acp] + CO2 + Acyl-carrier protein (R04355, EC 2.3.1.179). Catalysed by 3-oxoacyl-[acyl-carrier-protein] synthase II: Amico_1061.
2) Acetoacetyl-[acp] => (3R)-3-Hydroxybutanoyl-[acyl-carrier protein]. (3R)-3-Hydroxybutanoyl-[acyl-carrier protein] + NADP+ <=> Acetoacetyl-[acp] + NADPH + H+ (R04533, EC 1.1.1.100). Catalysed by 3-oxoacyl-[acyl-carrier protein] reductase: Amico_1063, Amico_1881.
3) (3R)-3-Hydroxybutanoyl-[acyl-carrier protein] => But-2-enoyl-[acyl-carrier protein]. (3R)-3-Hydroxybutanoyl-[acyl-carrier protein] <=> But-2-enoyl-[acyl-carrier protein] + H2O (R04428, EC 4.2.1.59). Catalysed by 3-hydroxyacyl-[acyl-carrier-protein] dehydratase: Amico_1503.
4) But-2-enoyl-[acyl-carrier protein] => Butyryl-[acp]. Butyryl-[acp] + NAD+ <=> But-2-enoyl-[acyl-carrier protein] + NADH + H+ (R04429, EC 1.3.1.9). Catalysed by enoyl-[acyl-carrier protein] reductase II: Amico_1065.
5) Butyryl-[acp] + Malonyl-[acyl-carrier protein] => 3-Oxohexanoyl-[acp]. Butyryl-[acp] + Malonyl-[acyl-carrier protein] <=> 3-Oxohexanoyl-[acp] + CO2 + Acyl-carrier protein (R04952, EC 2.3.1.179). Catalysed by 3-oxoacyl-[acyl-carrier-protein] synthase II: Amico_1061.
6) 3-Oxohexanoyl-[acp] => (3R)-3-Hydroxyhexanoyl-[acyl-carrier protein]. (3R)-3-Hydroxyhexanoyl-[acyl-carrier protein] + NADP+ <=> 3-Oxohexanoyl-[acp] + NADPH + H+ (R04953, EC 1.1.1.100). Catalysed by 3-oxoacyl-[acyl-carrier protein] reductase: Amico_1063, Amico_1881.
7) (3R)-3-Hydroxyhexanoyl-[acyl-carrier protein] => trans-Hex-2-enoyl-[acp]. (3R)-3-Hydroxyhexanoyl-[acyl-carrier protein] <=> trans-Hex-2-enoyl-[acp] + H2O (R04954, EC 4.2.1.59). Catalysed by 3-hydroxyacyl-[acyl-carrier-protein] dehydratase: Amico_1503.
8) trans-Hex-2-enoyl-[acp] => Hexanoyl-[acp]. Hexanoyl-[acp] + NAD+ <=> trans-Hex-2-enoyl-[acp] + NADH + H+ (R04955, EC 1.3.1.9). Catalysed by enoyl-[acyl-carrier protein] reductase II: Amico_1065.
9) Hexanoyl-[acp] + Malonyl-[acyl-carrier protein] => 3-Oxooctanoyl-[acp]. Hexanoyl-[acp] + Malonyl-[acyl-carrier protein] <=> 3-Oxooctanoyl-[acp] + CO2 + Acyl-carrier protein (R04957, EC 2.3.1.179). Catalysed by 3-oxoacyl-[acyl-carrier-protein] synthase II: Amico_1061.
10) 3-Oxooctanoyl-[acp] => (3R)-3-Hydroxyoctanoyl-[acyl-carrier protein]. (3R)-3-Hydroxyoctanoyl-[acyl-carrier protein] + NADP+ <=> 3-Oxooctanoyl-[acp] + NADPH + H+ (R04536, EC 1.1.1.100). Catalysed by 3-oxoacyl-[acyl-carrier protein] reductase: Amico_1063, Amico_1881.
11) (3R)-3-Hydroxyoctanoyl-[acyl-carrier protein] => trans-Oct-2-enoyl-[acp]. (3R)-3-Hydroxyoctanoyl-[acyl-carrier protein] <=> trans-Oct-2-enoyl-[acp] + H2O (R04537, EC 4.2.1.59). Catalysed by 3-hydroxyacyl-[acyl-carrier-protein] dehydratase: Amico_1503.
12) trans-Oct-2-enoyl-[acp] => Octanoyl-[acp]. Octanoyl-[acp] + NAD+ <=> trans-Oct-2-enoyl-[acp] + NADH + H+ (R04958, EC 1.3.1.9). Catalysed by enoyl-[acyl-carrier protein] reductase II: Amico_1065.
13) Octanoyl-[acp] + Malonyl-[acyl-carrier protein] => 3-Oxodecanoyl-[acp]. Octanoyl-[acp] + Malonyl-[acyl-carrier protein] <=> 3-Oxodecanoyl-[acp] + CO2 + Acyl-carrier protein (R04960, EC 2.3.1.179). Catalysed by 3-oxoacyl-[acyl-carrier-protein] synthase II: Amico_1061.
14) 3-Oxodecanoyl-[acp] => (3R)-3-Hydroxydecanoyl-[acyl-carrier protein]. (3R)-3-Hydroxydecanoyl-[acyl-carrier protein] + NADP+ <=> 3-Oxodecanoyl-[acp] + NADPH (R04534, EC 1.1.1.100). Catalysed by 3-oxoacyl-[acyl-carrier protein] reductase: Amico_1063, Amico_1881.
15) (3R)-3-Hydroxydecanoyl-[acyl-carrier protein] => trans-Dec-2-enoyl-[acp]. (3R)-3-Hydroxydecanoyl-[acyl-carrier protein] <=> trans-Dec-2-enoyl-[acp] + H2O (R04535, EC 4.2.1.59). Catalysed by 3-hydroxyacyl-[acyl-carrier-protein] dehydratase: Amico_1503.
16) trans-Dec-2-enoyl-[acp] => Decanoyl-[acp]. Decanoyl-[acp] + NAD+ <=> trans-Dec-2-enoyl-[acp] + NADH + H+ (R04961, EC 1.3.1.9). Catalysed by enoyl-[acyl-carrier protein] reductase II: Amico_1065.
17) Decanoyl-[acp] + Malonyl-[acyl-carrier protein] => 3-Oxododecanoyl-[acp]. Decanoyl-[acp] + Malonyl-[acyl-carrier protein] <=> 3-Oxododecanoyl-[acp] + CO2 + Acyl-carrier protein (R04963, EC 2.3.1.179). Catalysed by 3-oxoacyl-[acyl-carrier-protein] synthase II: Amico_1061.
18) 3-Oxododecanoyl-[acp] => (3R)-3-Hydroxydodecanoyl-[acyl-carrier protein]. (3R)-3-Hydroxydodecanoyl-[acyl-carrier protein] + NADP+ <=> 3-Oxododecanoyl-[acp] + NADPH + H+ (R04964, EC 1.1.1.100). Catalysed by 3-oxoacyl-[acyl-carrier protein] reductase: Amico_1063, Amico_1881.
19) (3R)-3-Hydroxydodecanoyl-[acyl-carrier protein] => trans-Dodec-2-enoyl-[acp]. (3R)-3-Hydroxydodecanoyl-[acyl-carrier protein] <=> trans-Dodec-2-enoyl-[acp] + H2O (R04965, EC 4.2.1.59). Catalysed by 3-hydroxyacyl-[acyl-carrier-protein] dehydratase: Amico_1503.
20) trans-Dodec-2-enoyl-[acp] => Dodecanoyl-[acyl-carrier protein]. Dodecanoyl-[acyl-carrier protein] + NAD+ <=> trans-Dodec-2-enoyl-[acp] + NADH + H+ (R04724, EC 1.3.1.9). Catalysed by enoyl-[acyl-carrier protein] reductase II: Amico_1065.
21) Dodecanoyl-[acyl-carrier protein] + Malonyl-[acyl-carrier protein] => 3-Oxotetradecanoyl-[acp]. Dodecanoyl-[acyl-carrier protein] + Malonyl-[acyl-carrier protein] <=> 3-Oxotetradecanoyl-[acp] + CO2 + Acyl-carrier protein (R04726, EC 2.3.1.179). Catalysed by 3-oxoacyl-[acyl-carrier-protein] synthase II: Amico_1061.
22) 3-Oxotetradecanoyl-[acp] => (3R)-3-Hydroxytetradecanoyl-[acyl-carrier protein]. (3R)-3-Hydroxytetradecanoyl-[acyl-carrier protein] + NADP+ <=> 3-Oxotetradecanoyl-[acp] + NADPH + H+ (R04566, EC 1.1.1.100). Catalysed by 3-oxoacyl-[acyl-carrier protein] reductase: Amico_1063, Amico_1881.
23) (3R)-3-Hydroxytetradecanoyl-[acyl-carrier protein] => trans-Tetradec-2-enoyl-[acp]. (3R)-3-Hydroxytetradecanoyl-[acyl-carrier protein] <=> trans-Tetradec-2-enoyl-[acp] + H2O (R04568, EC 4.2.1.59). Catalysed by 3-hydroxyacyl-[acyl-carrier-protein] dehydratase: Amico_1503.
24) trans-Tetradec-2-enoyl-[acp] => Tetradecanoyl-[acp]. Tetradecanoyl-[acp] + NAD+ <=> trans-Tetradec-2-enoyl-[acp] + NADH + H+ (R04966, EC 1.3.1.9). Catalysed by enoyl-[acyl-carrier protein] reductase II: Amico_1065.
25) Tetradecanoyl-[acp] + Malonyl-[acyl-carrier protein] => 3-Oxohexadecanoyl-[acp]. Tetradecanoyl-[acp] + Malonyl-[acyl-carrier protein] <=> 3-Oxohexadecanoyl-[acp] + CO2 + Acyl-carrier protein (R04968, EC 2.3.1.179). Catalysed by 3-oxoacyl-[acyl-carrier-protein] synthase II: Amico_1061.
26) 3-Oxohexadecanoyl-[acp] => (3R)-3-Hydroxypalmitoyl-[acyl-carrier protein]. (3R)-3-Hydroxypalmitoyl-[acyl-carrier protein] + NADP+ <=> 3-Oxohexadecanoyl-[acp] + NADPH + H+ (R04543, EC 1.1.1.100). Catalysed by 3-oxoacyl-[acyl-carrier protein] reductase: Amico_1063, Amico_1881.
27) (3R)-3-Hydroxypalmitoyl-[acyl-carrier protein] => trans-Hexadec-2-enoyl-[acp]. (3R)-3-Hydroxypalmitoyl-[acyl-carrier protein] <=> trans-Hexadec-2-enoyl-[acp] + H2O (R04544, EC 4.2.1.59). Catalysed by 3-hydroxyacyl-[acyl-carrier-protein] dehydratase: Amico_1503.
28) trans-Hexadec-2-enoyl-[acp] => Hexadecanoyl-[acp]. Hexadecanoyl-[acp] + NAD+ <=> trans-Hexadec-2-enoyl-[acp] + NADH + H+ (R04969, EC 1.3.1.9). Catalysed by enoyl-[acyl-carrier protein] reductase II: Amico_1065.

Reaction sequence 2 (genes listed for only part of it)
1) Acetyl-CoA => Malonyl-CoA. Reaction R00742. No gene is listed for this step.
2) Malonyl-CoA => Malonyl-[acyl-carrier protein]. Malonyl-CoA + Acyl-carrier protein <=> CoA + Malonyl-[acyl-carrier protein] (R01626, EC 2.3.1.39). Catalysed by [acyl-carrier-protein] S-malonyltransferase: Amico_1064.
3) From the substrate of step 1: Acetyl-CoA => Acetyl-[acyl-carrier protein]. Reaction R01624. No gene is listed for this step.
4) Acetyl-[acyl-carrier protein] + Malonyl-[acyl-carrier protein] => Acetoacetyl-[acp]. Reaction R04355 (Amico_1061), as in step 1 of reaction sequence 1.
Alternative to steps 3-4: Acetyl-CoA + Malonyl-[acyl-carrier protein] => Acetoacetyl-[acp]. Acetyl-CoA + Malonyl-[acyl-carrier protein] <=> Acetoacetyl-[acp] + CoA + CO2 (R10707, EC 2.3.1.180). Catalysed by 3-oxoacyl-[acyl-carrier-protein] synthase III: Amico_1066, Amico_1723.

Further reactions
3-Oxohexanoyl-CoA <=> Butanoyl-CoA + Acetyl-CoA. Acetyl-CoA + Butanoyl-CoA <=> CoA + 3-Oxohexanoyl-CoA (R01177, EC 2.3.1.9). Catalysed by acetyl-CoA C-acetyltransferase: Amico_1210.
Acetoacetyl-CoA <=> Acetyl-CoA. 2 Acetyl-CoA <=> CoA + Acetoacetyl-CoA (R00238, EC 2.3.1.9). Catalysed by acetyl-CoA C-acetyltransferase: Amico_1210.
Hexadecanoic acid => Palmitoyl-CoA. ATP + Hexadecanoic acid + CoA <=> AMP + Palmitoyl-CoA + Diphosphate (R01280, EC 6.2.1.3). Catalysed by long-chain-fatty-acid---CoA ligase: Amico_0376, Amico_1611, Amico_1791.
Hexadecanoyl-[acp] => 3-Oxostearoyl-[acp]. Hexadecanoyl-[acp] + Malonyl-[acyl-carrier protein] <=> 3-Oxostearoyl-[acp] + Acyl-carrier protein + CO2 (R07762, EC 2.3.1.179). Catalysed by 3-oxoacyl-[acyl-carrier-protein] synthase II: Amico_1061.
3-Oxostearoyl-[acp] => (3R)-3-Hydroxyoctadecanoyl-[acyl-carrier protein]. 3-Oxostearoyl-[acp] + NADPH + H+ <=> (3R)-3-Hydroxyoctadecanoyl-[acyl-carrier protein] + NADP+ (R07763, EC 1.1.1.100). Catalysed by 3-oxoacyl-[acyl-carrier protein] reductase: Amico_1063, Amico_1881.
(3R)-3-Hydroxyoctadecanoyl-[acyl-carrier protein] => (2E)-Octadecenoyl-[acp]. (3R)-3-Hydroxyoctadecanoyl-[acyl-carrier protein] <=> (2E)-Octadecenoyl-[acp] + H2O (R07764, EC 2.3.1.-, 4.2.1.-). Catalysed by 3-hydroxyacyl-[acyl-carrier-protein] dehydratase: Amico_1503.
(2E)-Octadecenoyl-[acp] => Octadecanoyl-[acyl-carrier protein]. (2E)-Octadecenoyl-[acp] + NADH + H+ <=> Octadecanoyl-[acyl-carrier protein] + NAD+ (R07765, EC 1.3.1.9). Catalysed by enoyl-[acyl-carrier protein] reductase II: Amico_1065.

Name of this pathway: Fatty acid metabolism - Aminobacterium colombiense
KEGG pathway aco01212
Class: Pathway map

Modules complete in this genome
beta-Oxidation, acyl-CoA synthesis (M00086)
Fatty acid biosynthesis, elongation (M00083)
